# Cardiolipin Biosynthesis CL(15:1(11Z)/15:1(11Z)/18:0/20:1(13Z)) (PW011876)

Organism: Saccharomyces cerevisiae S288C
Source: YMDB

## Reactions of these enzymes among the pathway's metabolites
1. PA(15:1(11Z)/15:1(11Z)) + Hydrogen Ion + Cytidine triphosphate => Pyrophosphate + CDP-DG(15:1(11Z)/15:1(11Z)); enzyme: Phosphatidate cytidylyltransferase (CDS1), Phosphatidate cytidylyltransferase, mitochondrial (TAM41)
2. CDP-DG(15:1(11Z)/15:1(11Z)) + Glycerol 3-phosphate => PGP(15:1(11Z)/15:1(11Z)) + Hydrogen Ion + Cytidine monophosphate; enzyme: CDP-diacylglycerol--glycerol-3-phosphate 3-phosphatidyltransferase (PGS1)
3. PGP(15:1(11Z)/15:1(11Z)) + Water => Phosphate + PG(15:1(11Z)/15:1(11Z)); enzyme: Phosphatidylglycerophosphatase GEP4, mitochondrial (GEP4)
4. PG(15:1(11Z)/15:1(11Z)) + CDP-DG(18:0/20:1(13Z)) => Cytidine monophosphate + Hydrogen Ion + CL(15:1(11Z)/15:1(11Z)/18:0/20:1(13Z)); enzyme: Cardiolipin synthase (CRD1)
5. CL(15:1(11Z)/15:1(11Z)/18:0/20:1(13Z)) => 1-MLCL(0:0/16:0/16:0/16:0); enzyme: Cld1p (N1P9W4)
6. 2-MLCL(16:0/16:0/16:0/0:0) => CL(15:1(11Z)/15:1(11Z)/18:0/20:1(13Z)); enzyme: Taz1p (N1NWI7)

## Proteins
Probable 1-acyl-sn-glycerol-3-phosphate acyltransferase (SLC1, YDL052C, P33333); Glycerol-3-phosphate O-acyltransferase 1 (GPT1, YBL011W, P32784); Glycerol-3-phosphate O-acyltransferase 2 (GPT2, YKR067W, P36148); Lysophospholipid acyltransferase (ALE1, YOR175C, Q08548); CDP-diacylglycerol--glycerol-3-phosphate 3-phosphatidyltransferase (PGS1, YCL004W, P25578); Phosphatidate cytidylyltransferase (CDS1, YBR029C, P38221); Cardiolipin synthase (CRD1, YDL142C, Q07560); Lipase 5 (TGL5, YOR081C, Q12043); Lipase 4 (TGL4, YKR089C, P36165); Phosphatidylglycerophosphatase GEP4, mitochondrial (GEP4, YHR100C, P38812); Taz1p (N1NWI7); Cld1p (N1P9W4); Mitochondrial distribution and morphology protein 35 (MDM35, YKL053C-A, O60200); Mitochondrial distribution and morphology protein 10 (MDM10, YAL010C, P18409); Maintenance of mitochondrial morphology protein 1 (MMM1, YLL006W, P41800); Mitochondrial distribution and morphology protein 34 (MDM34, YGL219C, P53083); Phosphatidate cytidylyltransferase, mitochondrial (TAM41, YGR046W, P53230); Protein UPS1, mitochondrial (UPS1, YLR193C, Q05776); Lysophosphatidic acid:oleoyl-CoA acyltransferase 1 (LOA1, YPR139C, Q06508); Mitochondrial distribution and morphology protein 12 (MDM12, YOL009C, Q92328)

## Metabolites
Coenzyme A; Glycerol 3-phosphate; Pyrophosphate; LPA(16:0/0:0); Cytidine triphosphate; Palmityl-CoA; Dihydroxyacetone phosphate; Cytidine monophosphate; NADPH; NADP; hexadec-2-enoyl-CoA; palmitoyl-CoA; hydron; water; phosphate; PA(16:0/16:1(9Z)); CL(15:1(11Z)/15:1(11Z)/18:0/20:1(13Z)); 1-MLCL(0:0/16:0/16:0/16:0); 2-MLCL(16:0/16:0/16:0/0:0); CDP-DG(15:1(11Z)/15:1(11Z)); CDP-DG(18:0/20:1(13Z)); PA(15:1(11Z)/15:1(11Z)); PGP(15:1(11Z)/15:1(11Z)); PG(15:1(11Z)/15:1(11Z)); Glycerone phosphate